One subsystem of Path2Models BMID000000142411, a genome-scale metabolic model of Listeria monocytogenes serotype 1/2a (strain 10403S): 2 reactions and 1 gene.
The model assigns no subsystems; reactions are grouped by the KEGG pathway of their KEGG reaction, so a group may be only a fragment of its pathway. Arrows are two-way because the pipeline did not curate directions.

reaction | equation | compartment | EC | gene rule | PMID
Glutathione: 15-HPETE oxidoreductase | 15(S)-HPETE(1-) + 2 glutathione ⇌ glutathione disulfide(2-) + H2O + 15(S)-HETE(1-) | intracellular | 1.11.1.9 | LMRG_02083 | -
Glutathione: 5-HPETE oxidoreductase | 2 glutathione + 5(S)-HPTE ⇌ glutathione disulfide(2-) + H2O + 5-hydroxy-6E,8Z,11Z,14Z-icosatetraenoate | intracellular | 1.11.1.9 | LMRG_02083 | -

Subsystem: Arachidonic acid metabolism